Pathway: Cobalamin transport and metabolism - Pseudomonas sp. HS6
KEGG pathway pshs04980
Organism: Pseudomonas sp. HS6 (Prokaryotes > Bacteria > other Gammaproteobacteria > Pseudomonas)
Genes are placed on KEGG's reference pathway by orthology. The organism may not use every step.
Class: Organismal Systems > Digestive system

## Interactions and regulation (reference wiring, genes placed by orthology)
- JJN09_14090 [MMAB] activates Cob(II)alamin by binding.

## Genes
- JJN09_14090: cob(I)yrinic acid a,c-diamide adenosyltransferase [K00798; EC 2.5.1.17]
- metH (JJN09_04210): methionine synthase [K00548; EC 2.1.1.13]
